One subsystem of iPC815 (BioModels BIOMD0000001082), a genome-scale metabolic model of an unnamed organism: 2 reactions and 2 genes.
The model assigns no subsystems; reactions are grouped by the KEGG pathway of their KEGG reaction, so a group may be only a fragment of its pathway.

1. Selenophosphate synthase, EC 2.7.9.3
   ATP + H2O + Selenide → AMP + Phosphate + Selenophosphate  (cytosol)
   Genes: selD [YPO2164]

2. Selenocysteine synthase, EC 2.9.1.1
   Selenophosphate + L-Seryl-tRNA(Sec) → H+ + Phosphate + L-Selenocysteinyl-tRNA(Sec)  (cytosol)
   Genes: selA [YPO4054]

Subsystem: Selenocompound metabolism